dopamine degradation in an organism or community that the file does not name
Subsystem of miBC2022_Anaerocaecibacter_muris_CLA_AA_M11-draft (thh32/MiMiC2), a genome-scale metabolic model of an organism or community that the file does not name. It holds 43 reactions and 2 genes.

- H2O + NADP + 2,5-Dioxopentanoate <-> 2 H+ + 2-Oxoglutarate + NADPH in the cytosol. 2,5-dioxopentanoate:NADP+ 5-oxidoreductase (EC 1.2.1.3, 1.1.1.70), encoded by NODE_2_length_399085_cov_448.486211_332784_331486. KEGG R00264; MetaNetX MNXR106443.
- H2O + NAD + Acetaldehyde -> 2 H+ + NADH + Acetate in the cytosol. Acetaldehyde:NAD+ oxidoreductase (EC 1.2.1.3, 1.1.1.70), encoded by NODE_2_length_399085_cov_448.486211_332784_331486. KEGG R00710; MetaNetX MNXR95749.
- 2 H+ + NADH + beta-Alanine <-> H2O + NAD + 3-Aminopropanal in the cytosol. 3-aminopropanal:NAD+ oxidoreductase (EC 1.2.1.3, 1.1.1.70), encoded by NODE_2_length_399085_cov_448.486211_332784_331486. KEGG R00904; MetaNetX MNXR95748.
- H2O + NAD + D-Glyceraldehyde -> 2 H+ + NADH + Glycerate in the cytosol. D-Glyceraldehyde:NAD+ oxidoreductase (EC 1.2.1.3, 1.1.1.70), encoded by NODE_2_length_399085_cov_448.486211_332784_331486. KEGG R01752; MetaNetX MNXR100310.
- H2O + NADP + 4-Aminobutanal -> 2 H+ + NADPH + GABA in the cytosol. 4-Aminobutyraldehyde:NAD+ oxidoreductase (EC 1.2.1.3, 1.1.1.70), encoded by NODE_2_length_399085_cov_448.486211_332784_331486. KEGG R01986; MetaNetX MNXR94991.
- H2O + O2 + Tryptamine -> H2O2 + NH3 + Indoleacetaldehyde in the cytosol. Tryptamine:oxygen oxidoreductase(deaminating)(flavin-containing) (EC 1.4.3.4, 1.4.3.9), encoded by NODE_4_length_245957_cov_455.858618_52632_51562. KEGG R02173; MetaNetX MNXR104952.
- H2O + NAD + Indoleacetaldehyde <-> 2 H+ + NADH + Indoleacetate in the cytosol. Indole-3-acetaldehyde:NAD+ oxidoreductase (EC 1.2.1.3, 1.1.1.70), encoded by NODE_2_length_399085_cov_448.486211_332784_331486. KEGG R02678; MetaNetX MNXR95744.
- H2O + O2 + Tyramine -> H2O2 + NH3 + 4-Hydroxyphenylacetaldehyde in the cytosol. Tyramine:oxygen oxidoreductase(deaminating)(flavin-containing) (EC 1.4.3.4, 1.4.3.9), encoded by NODE_4_length_245957_cov_455.858618_52632_51562. KEGG R02382; MetaNetX MNXR104996.
- H2O + O2 + Aminoacetone -> H2O2 + NH3 + 2-Oxopropanal in the cytosol. Aminoacetone:oxygen oxidoreductase(deaminating)(flavin-containing) (EC 1.4.3.4, 1.4.3.9), encoded by NODE_4_length_245957_cov_455.858618_52632_51562. KEGG R02529; MetaNetX MNXR95149.
- H2O + NAD + 2-Oxopropanal -> Pyruvate + 2 H+ + NADH in the cytosol. ALDEHYDE DEHYDROGENASE (EC 1.2.1.3, 1.1.1.70), encoded by NODE_2_length_399085_cov_448.486211_332784_331486.
- H2O + O2 + Arterenol -> H2O2 + NH3 + 3,4-Dihydroxymandelaldehyde in the cytosol. 4-[(1R)-2-Amino-1-hydroxyethyl]-1,2-benzenediol:oxygen oxidoreductase(deaminating)(flavin-containing) (EC 1.4.3.4, 1.4.3.9), encoded by NODE_4_length_245957_cov_455.858618_52632_51562. KEGG R02532; MetaNetX MNXR94988.
- H2O + NAD + 3,4-Dihydroxymandelaldehyde <-> 2 H+ + NADH + Dihydroxymandelic acid in the cytosol. 3,4-Dihydroxymandelaldehyde:NAD+ oxidoreductase (EC 1.2.1.3, 1.1.1.70), encoded by NODE_2_length_399085_cov_448.486211_332784_331486. KEGG R04882; MetaNetX MNXR109188.
- H2O + NAD + 4-Aminobutanal -> 2 H+ + NADH + GABA in the cytosol. 4-aminobutanal:NAD+ 1-oxidoreductase (EC 1.2.1.3, 1.1.1.70), encoded by NODE_2_length_399085_cov_448.486211_332784_331486. KEGG R02549; MetaNetX MNXR95191.
- H2O + O2 + Phenethylamine -> H2O2 + NH3 + alpha-Tolualdehyde in the cytosol. Phenethylamine:oxygen oxidoreductase (deaminating) (EC 1.4.3.4, 1.4.3.9), encoded by NODE_4_length_245957_cov_455.858618_52632_51562. KEGG R02613; MetaNetX MNXR102461.
- H2O + O2 + Serotonin -> H2O2 + NH3 + 5-Hydroxyindoleacetaldehyde in the cytosol. 5-Hydroxytryptamine:oxygen oxidoreductase(deaminating)(flavin-containing) (EC 1.4.3.4, 1.4.3.9), encoded by NODE_4_length_245957_cov_455.858618_52632_51562. KEGG R02908; MetaNetX MNXR95082.
- H2O + NAD + 5-Hydroxyindoleacetaldehyde <-> 2 H+ + NADH + 5-Hydroxyindoleacetate in the cytosol. 5-Hydroxyindoleacetaldehyde:NAD+ oxidoreductase (EC 1.2.1.3, 1.1.1.70), encoded by NODE_2_length_399085_cov_448.486211_332784_331486. KEGG R04903; MetaNetX MNXR109205.
- H2O + O2 + L-Adrenaline -> H2O2 + 3,4-Dihydroxymandelaldehyde + Methanamine in the cytosol. 4-[(1R)-1-Hydroxy-2-(methylamino)ethyl]-1,2-benzenediol:oxygen oxidoreductase(deaminating)(flavin-containing) (EC 1.4.3.4, 1.4.3.9), encoded by NODE_4_length_245957_cov_455.858618_52632_51562. KEGG R02919; MetaNetX MNXR107825.
- H2O + NAD + 2-Propyn-1-al <-> 2 H+ + NADH + Propynoate in the cytosol. 2-Propyn-1-al:NAD+ oxidoreductase (EC 1.2.1.3, 1.1.1.70), encoded by NODE_2_length_399085_cov_448.486211_332784_331486. KEGG R02940; MetaNetX MNXR107839.
- 2 H2O + NAD + Glucurone -> 3 H+ + NADH + D-Glucarate in the cytosol. D-Glucuronolactone:NAD+ oxidoreductase (EC 1.2.1.3, 1.1.1.70), encoded by NODE_2_length_399085_cov_448.486211_332784_331486. KEGG R02957; MetaNetX MNXR95753.
- H2O + NAD + 4-Trimethylammoniobutanal <-> 2 H+ + NADH + gamma-butyrobetaine in the cytosol. 4-Trimethylammoniobutanal:NAD+ 1-oxidoreductase (EC 1.2.1.3, 1.1.1.70), encoded by NODE_2_length_399085_cov_448.486211_332784_331486. KEGG R03283; MetaNetX MNXR108074.
- H2O + NAD + 3-Oxo-2-methylpropanoate <-> 2 H+ + NADH + Methylmalonate in the cytosol. (S)-Methylmalonate semialdehyde:NAD+ oxidoreductase (EC 1.2.1.3, 1.1.1.70), encoded by NODE_2_length_399085_cov_448.486211_332784_331486.
- H2O + O2 + N-Acetylputrescine -> H2O2 + NH3 + N4-Acetylaminobutanal in the cytosol. N-Acetylputrescine:oxygen oxidoreductase(deaminating)(flavin-containing) (EC 1.4.3.4, 1.4.3.9), encoded by NODE_4_length_245957_cov_455.858618_52632_51562. KEGG R04025; MetaNetX MNXR95900.
- H2O + NAD + N4-Acetylaminobutanal <-> 2 H+ + NADH + 4-Acetamidobutanoate in the cytosol. N4-Acetylaminobutanal:NAD+ oxidoreductase (EC 1.2.1.3, 1.1.1.70), encoded by NODE_2_length_399085_cov_448.486211_332784_331486. KEGG R05050; MetaNetX MNXR101805.
- H2O + NAD + Imidazole acetaldehyde <-> 2 H+ + NADH + 4-Imidazoleacetate in the cytosol. Imidazole acetaldehyde:NAD+ oxidoreductase (EC 1.2.1.3, 1.1.1.70), encoded by NODE_2_length_399085_cov_448.486211_332784_331486. KEGG R04065; MetaNetX MNXR95745.
- H2O + O2 + Dopamine -> H2O2 + NH3 + Protocatechuatealdehyde in the cytosol. 4-(2-Aminoethyl)-1,2-benzenediol:oxygen oxidoreductase(deaminating)(flavin-containing) (EC 1.4.3.4, 1.4.3.9), encoded by NODE_4_length_245957_cov_455.858618_52632_51562. KEGG R04300; MetaNetX MNXR94989.
- H2O + NAD + Protocatechuatealdehyde <-> 2 H+ + NADH + Homoprotocatechuate in the cytosol. 3,4-Dihydroxyphenylacetaldehyde:NAD+ oxidoreductase (EC 1.2.1.3, 1.1.1.70), encoded by NODE_2_length_399085_cov_448.486211_332784_331486. KEGG R03300; MetaNetX MNXR94831.
- H2O + NAD + 3alpha,7alpha-Dihydroxy-5beta-cholestan-26-al <-> 2 H+ + NADH + 3alpha,7alpha-Dihydroxy-5beta-cholestanate in the cytosol. 3alpha,7alpha-Dihydroxy-5beta-cholestan-26-al:NAD+ oxidoreductase (EC 1.2.1.3, 1.1.1.70), encoded by NODE_2_length_399085_cov_448.486211_332784_331486. KEGG R04506; MetaNetX MNXR108934.
- H2O + O2 + 3-Methylhistamine -> H2O2 + NH3 + Methylimidazoleacetaldehyde in the cytosol. N-Methylhistamine:oxygen oxidoreductase (deaminating) (copper-containing) (EC 1.4.3.4, 1.4.3.9), encoded by NODE_4_length_245957_cov_455.858618_52632_51562. KEGG R04674; MetaNetX MNXR109037.
- H2O + O2 + 3-Methoxytyramine -> H2O2 + NH3 + 3-Methoxy-4-hydroxyphenylacetaldehyde in the cytosol. 3-Methoxytyramine:oxygen oxidoreductase (deaminating) (copper-containing) (EC 1.4.3.4, 1.4.3.9), encoded by NODE_4_length_245957_cov_455.858618_52632_51562. KEGG R04890; MetaNetX MNXR94931.
- H2O + O2 + L-Normetanephrine -> H2O2 + NH3 + 3-Methoxy-4-hydroxyphenylglycolaldehyde in the cytosol. L-Normetanephrine:oxygen oxidoreductase (deaminating) (copper-containing) (EC 1.4.3.4, 1.4.3.9), encoded by NODE_4_length_245957_cov_455.858618_52632_51562. KEGG R04893; MetaNetX MNXR109198.
- H2O + NAD + 3-Methoxy-4-hydroxyphenylglycolaldehyde <-> 2 H+ + NADH + Vanillylmandelic acid in the cytosol. 3-Methoxy-4-hydroxyphenylglycolaldehyde:NAD+ oxidoreductase (EC 1.2.1.3, 1.1.1.70), encoded by NODE_2_length_399085_cov_448.486211_332784_331486. KEGG R04891; MetaNetX MNXR109196.
- H2O + O2 + L-Metanephrine -> H2O2 + Methanamine + 3-Methoxy-4-hydroxyphenylglycolaldehyde in the cytosol. L-Metanephrine:oxygen oxidoreductase (deaminating) (flavin-containing) (EC 1.4.3.4, 1.4.3.9), encoded by NODE_4_length_245957_cov_455.858618_52632_51562. KEGG R04894; MetaNetX MNXR109199.
- O2 + 3-Hydroxykynurenamine -> H2O2 + NH3 + Quinoline-4,8-diol in the cytosol. 3-Hydroxykynurenamine:oxygen oxidoreductase(deaminating)(flavin-containing) (EC 1.4.3.4, 1.4.3.9), encoded by NODE_4_length_245957_cov_455.858618_52632_51562. KEGG R04907; MetaNetX MNXR94907.
- O2 + 5-Hydroxykynurenamine -> H2O2 + NH3 + Quinoline-4,6-diol in the cytosol. 5-Hydroxykynurenamine:oxygen oxidoreductase(deaminating)(flavin-containing) (EC 1.4.3.4, 1.4.3.9), encoded by NODE_4_length_245957_cov_455.858618_52632_51562.
- H2O + NAD + 2-Chloroethanal <-> 2 H+ + NADH + Chloroacetic acid in the cytosol. Chloroacetaldehyde:NAD+ oxidoreductase (EC 1.2.1.3, 1.1.1.70), encoded by NODE_2_length_399085_cov_448.486211_332784_331486. KEGG R05286; MetaNetX MNXR109457.
- H2O + NAD + Perillaldehyde <-> 2 H+ + NADH + Perillic acid in the cytosol. Aldehyde:NAD+ oxidoreductase (EC 1.2.1.3, 1.1.1.70), encoded by NODE_2_length_399085_cov_448.486211_332784_331486. KEGG R06366; MetaNetX MNXR110183.
- H2O + NAD + octanal <-> 2 H+ + NADH + octanoate in the cytosol. 1-octanal dehydrogenase (NAD+) (EC 1.2.1.3, 1.1.1.70), encoded by NODE_2_length_399085_cov_448.486211_332784_331486. MetaNetX MNXR95760.
- H2O + NAD + 1-Octanal <-> 2 H+ + NADH + octanoate in the cytosol. fatty aldehyde dehydrogenase (EC 1.2.1.3, 1.1.1.70), encoded by NODE_2_length_399085_cov_448.486211_332784_331486.
- H2O + O2 + Didemethylcitalopram -> H2O2 + NH3 + Citalopram aldehyde in the cytosol. didemethylcitalopram:oxygen oxidoreductase(deaminating)(flavin-containing) (EC 1.4.3.4, 1.4.3.9), encoded by NODE_4_length_245957_cov_455.858618_52632_51562. KEGG R08348; MetaNetX MNXR97217.
- H2O + O2 + Citalopram -> H2O2 + Citalopram aldehyde + (CH3)2NH in the cytosol. Citalopram:oxygen oxidoreductase(deaminating)(flavin-containing) (EC 1.4.3.4, 1.4.3.9), encoded by NODE_4_length_245957_cov_455.858618_52632_51562. KEGG R08346; MetaNetX MNXR111897.
- H2O + O2 + Demethylcitalopram -> H2O2 + Methanamine + Citalopram aldehyde in the cytosol. Demethylcitalopram:oxygen oxidoreductase(deaminating)(flavin-containing) (EC 1.4.3.4, 1.4.3.9), encoded by NODE_4_length_245957_cov_455.858618_52632_51562. KEGG R08347; MetaNetX MNXR111898.
- H2O + NADP + Acetaldehyde -> 2 H+ + NADPH + Acetate in the cytosol. aldehyde dehydrogenase, putative / antiquitin, putative (EC 1.2.1.3, 1.1.1.70), encoded by NODE_2_length_399085_cov_448.486211_332784_331486.
- H2O + NAD + 3-Butyn-1-al <-> 2 H+ + NADH + 3-Butynoate in the cytosol. 3-Butyn-1-al:NAD+ oxidoreductase (EC 1.2.1.3, 1.1.1.70), encoded by NODE_2_length_399085_cov_448.486211_332784_331486.

Genes: NODE_2_length_399085_cov_448.486211_332784_331486, NODE_4_length_245957_cov_455.858618_52632_51562